One subsystem of Path2Models BMID000000140538, a genome-scale metabolic model of Pediococcus pentosaceus (strain ATCC 25745 / 183-1w): 25 reactions and 47 genes.
The model assigns no subsystems; reactions are grouped by the KEGG pathway of their KEGG reaction, so a group may be only a fragment of its pathway. Arrows are two-way because the pipeline did not curate directions.

- (6S)-5,6,7,8-tetrahydrofolate + N-formylmethionyl-tRNA(fMet) <=> 10-formyltetrahydrofolate(2-) + Met-tRNA(Met) in the intracellular. 10-Formyltetrahydrofolate:L-methionyl-tRNA N-formyltransferase (EC 2.1.2.9), encoded by fmt [PEPE_0829].
- H(+) + diphosphate(3-) + AMP + Met-tRNA(Met) <=> ATP + L-methionine zwitterion + tRNA(Met) in the intracellular. L-Methionine:tRNAMet ligase (AMP-forming) (EC 6.1.1.10), encoded by metG [PEPE_0266] or MetaCyc_GI4Y_266_MONOMER.
- H(+) + ATP + L-cysteine zwitterion + tRNA(Cys) <=> diphosphate(3-) + AMP + L-cysteinyl-tRNA(Cys) in the intracellular. L-Cysteine:tRNA(Cys) ligase (AMP-forming) (EC 6.1.1.16), encoded by cysS [PEPE_1500] or MetaCyc_GI4Y_1500_MONOMER.
- H(+) + diphosphate(3-) + AMP + L-isoleucyl-tRNA(Ile) <=> L-isoleucine zwitterion + ATP + tRNA(Ile) in the intracellular. L-Isoleucine:tRNA(Ile) ligase (AMP-forming) (EC 6.1.1.5), encoded by ileS [PEPE_1179] or MetaCyc_GI4Y_1179_MONOMER.
- H(+) + diphosphate(3-) + AMP + Asn-tRNA(Asn) <=> L-asparagine zwitterion + ATP + tRNA(Asn) in the intracellular. L-Asparagine:tRNA(Asn) ligase (AMP-forming) (EC 6.1.1.22), encoded by asnS [PEPE_0547] or MetaCyc_GI4Y_547_MONOMER.
- H(+) + diphosphate(3-) + AMP + L-histidyl-tRNA(His) <=> L-histidine zwitterion + ATP + tRNA(His) in the intracellular. L-Histidine:tRNA(His) ligase (AMP-forming) (EC 6.1.1.21), encoded by hisS [PEPE_1116] or MetaCyc_GI4Y_1116_MONOMER.
- H(+) + diphosphate(3-) + AMP + L-phenylalanyl-tRNA(Phe) <=> ATP + tRNA(Phe) + L-phenylalanine in the intracellular. L-Phenylalanine:tRNA(Ala) ligase (AMP-forming) (EC 6.1.1.20), encoded by pheS [PEPE_0721] or pheT [PEPE_0722] or MetaCyc_GI4Y_721_MONOMER or MetaCyc_GI4Y_722_MONOMER.
- 2 H(+) + diphosphate(3-) + AMP + Arg-tRNA(Arg) <=> ATP + L-argininium(1+) + tRNA(Arg) in the intracellular. L-Arginine:tRNA(Arg) ligase (AMP-forming) (EC 6.1.1.19), encoded by argS [PEPE_0669] or MetaCyc_GI4Y_669_MONOMER.
- H(+) + diphosphate(3-) + AMP + glycyl-tRNA(Gly) <=> glycine + ATP + tRNA(Gly) in the intracellular. glycine:tRNA(Gly) ligase (AMP-forming) (EC 6.1.1.14), encoded by glyS [PEPE_1101] or glyQ [PEPE_1102] or MetaCyc_GI4Y_1101_MONOMER or MetaCyc_GI4Y_1102_MONOMER.
- ATP + L-aspartate(1-) + tRNA(Asp) <=> diphosphate(3-) + AMP + L-aspartyl-tRNA(Asn) in the intracellular. L-Aspartate:tRNA(Asp) ligase (AMP-forming) (EC 6.1.1.12, 6.1.1.23), encoded by aspS [PEPE_1115] or MetaCyc_GI4Y_1115_MONOMER.
- H2O + ATP + L-glutamine zwitterion + L-aspartyl-tRNA(Asn) <=> 2 H(+) + ADP + L-glutamate + Asn-tRNA(Asn) + phosphate in the intracellular. Asp-tRNA(Asn):L-glutamine amido-ligase (ADP-forming) (EC 6.3.5.6), encoded by gatB [PEPE_1368] or gatA [PEPE_1369] or gatC [PEPE_1370].
- H2O + ATP + L-glutamine zwitterion + L-glutamyl-tRNA(Glu) <=> 2 H(+) + ADP + L-glutamate + Gln-tRNA(Gln) + phosphate in the intracellular. Glu-tRNA(Gln):L-glutamine amido-ligase(ADP-forming) (EC 6.3.5.7), encoded by gatB [PEPE_1368] or gatA [PEPE_1369] or gatC [PEPE_1370] or MetaCyc_GI4Y_1368_MONOMER.
- H(+) + diphosphate(3-) + AMP + Gln-tRNA(Gln) <=> ATP + L-glutamine zwitterion + tRNA(Gln) in the intracellular. L-Glutamine:tRNA(Gln) ligase (AMP-forming) (EC 6.1.1.18), no gene assigned.
- H(+) + ATP + tRNA(Gln) + L-glutamate <=> diphosphate(3-) + AMP + L-glutamyl-tRNA(Glu) in the intracellular. L-Glutamate:tRNA(Gln) ligase (AMP-forming) (EC 6.1.1.24), encoded by gltX [PEPE_1501] or MetaCyc_GI4Y_1501_MONOMER.
- ATP + L-glutamate + tRNA(Glu) <=> diphosphate(3-) + AMP + L-glutamyl-tRNA(Glu) in the intracellular. L-glutamate:tRNA(Glu) ligase (AMP-forming) (EC 6.1.1.17, 6.1.1.24), encoded by gltX [PEPE_1501] or MetaCyc_GI4Y_1501_MONOMER.
- H(+) + diphosphate(3-) + AMP + L-seryl-tRNA(Ser) <=> ATP + L-serine + tRNA(Ser) in the intracellular. L-Serine:tRNA(Ser) ligase (AMP-forming) (EC 6.1.1.11), encoded by serS [PEPE_1436] or MetaCyc_GI4Y_1436_MONOMER.
- H(+) + ATP + L-serine + tRNA(Sec) <=> diphosphate(3-) + AMP + L-seryl-tRNA(Sec) in the intracellular. L-serine:tRNASec ligase (AMP-forming) (EC 6.1.1.11), encoded by serS [PEPE_1436] or MetaCyc_GI4Y_1436_MONOMER.
- H(+) + diphosphate(3-) + AMP + L-valyl-tRNA(Val) <=> L-valine zwitterion + ATP + tRNA(Val) in the intracellular. L-Valine:tRNAVal ligase (AMP-forming) (EC 6.1.1.9), encoded by PEPE_RS06255 [PEPE_1291] or MetaCyc_GI4Y_1291_MONOMER.
- H(+) + diphosphate(3-) + AMP + Ala-tRNA(Ala) <=> ATP + L-alanine zwitterion + tRNA(Ala) in the intracellular. L-Alanine:tRNA(Ala) ligase (AMP-forming) (EC 6.1.1.7), encoded by alaS [PEPE_1263] or MetaCyc_GI4Y_1263_MONOMER.
- H(+) + ATP + L-lysinium(1+) + MNXM95609 <=> diphosphate(3-) + AMP + L-lysyl-tRNA(Lys) in the intracellular. L-Lysine:tRNALys ligase (AMP-forming) (EC 6.1.1.6), encoded by lysS [PEPE_1542] or MetaCyc_GI4Y_1542_MONOMER.
- H(+) + diphosphate(3-) + AMP + Leu-tRNA(Leu) <=> L-leucine zwitterion + ATP + tRNA(Leu) in the intracellular. L-Leucine:tRNA(Leu) ligase (AMP-forming) (EC 6.1.1.4), encoded by leuS [PEPE_0645] or MetaCyc_GI4Y_645_MONOMER.
- H(+) + diphosphate(3-) + AMP + L-threonyl-tRNA(Thr) <=> L-threonine zwitterion + ATP + tRNA(Thr) in the intracellular. L-Threonine:tRNA(Thr) ligase (AMP-forming) (EC 6.1.1.3), encoded by thrS [PEPE_0694] or MetaCyc_GI4Y_694_MONOMER.
- H(+) + diphosphate(3-) + AMP + L-tryptophyl-tRNA(Trp) <=> ATP + tRNA(Trp) + L-tryptophan zwitterion in the intracellular. L-Tryptophan -tRNA(Trp) ligase (AMP-forming) (EC 6.1.1.2), encoded by trpS [PEPE_0256] or MetaCyc_GI4Y_256_MONOMER.
- H(+) + diphosphate(3-) + AMP + L-tyrosyl-tRNA(Tyr) <=> ATP + L-tyrosine zwitterion + tRNA(Tyr) in the intracellular. L-Tyrosine:tRNA(Tyr) ligase (AMP-forming) (EC 6.1.1.1), encoded by tyrS [PEPE_0235] or MetaCyc_GI4Y_235_MONOMER.
- H(+) + diphosphate(3-) + AMP + L-prolyl-tRNA(Pro) <=> L-proline + ATP + tRNA(Pro) in the intracellular. L-proline:tRNA(Pro) ligase (AMP-forming) (EC 6.1.1.15), encoded by PEPE_RS04290 [PEPE_0884] or MetaCyc_GI4Y_884_MONOMER.

Subsystem: Aminoacyl-tRNA biosynthesis